# De Novo Triacylglycerol Biosynthesis TG(19:0/a-25:0/a-15:0) (SMP0109002, PW110045)

Organism: Bos taurus
Category: Metabolic
Propagated by homology from PW034391

## Description
A triglyceride (TG, triacylglycerol, TAG, or triacylglyceride) is an ester derived from glycerol and three fatty acids. Triglycerides are the main constituents of body fat in humans and other animals, as well as vegetable fat. They are also present in the blood to enable the bidirectional transference of adipose fat and blood glucose from the liver, and are a major component of human skin oils (Wikipedia). De novo biosynthesis of triglycerides is also known as the phosphatidic acid pathway, and it is mainly associated with the liver and adipose tissue. All membrane-localized enzymes are coloured dark green in the image. First, dihydroxyacetone phosphate (or glycerone phosphate) from glycolysis is used by the cytosolic enzyme glycerol-3-phosphate dehydrogenase [NAD(+)] to synthesize sn-glycerol 3-phosphate. Second, the mitochondrial outer membrane enzyme glycerol-3-phosphate acyltransferase esterifies an acyl-group to the sn-1 position of sn-glycerol 3-phosphate to form 1-acyl-sn-glycerol 3-phosphate (lysophosphatidic acid or LPA). The next three steps are localized to the endoplasmic reticulum membrane. The enzyme 1-acyl-sn-glycerol-3-phosphate acyltransferase converts LPA into phosphatidic acid (1,2-diacyl-sn-glycerol 3-phosphate) by esterifying an acyl-group to the sn-2 position of the glycerol backbone. Next, magnesium-dependent phosphatidate phosphatase catalyzes the conversion of phosphatidic acid into diacylglycerol. Last, the enzyme diacylglycerol O-acyltransferase synthesizes triacylglycerol from diacylglycerol and a fatty acyl-CoA.

## Reactions
1. NADH + Dihydroxyacetone phosphate + Hydrogen Ion => NAD + Glycerol 3-phosphate; enzyme: Glycerol-3-phosphate dehydrogenase [NAD(+)], cytoplasmic (GPD1)
2. Nonadecanoyl-CoA + Glycerol 3-phosphate => Coenzyme A + LPA(19:0/0:0); enzyme: Dihydroxyacetone phosphate acyltransferase (GNPAT)
3. Transport: LPA(19:0/0:0) [Mitochondrial Outer Membrane] => LPA(19:0/0:0) [Endoplasmic Reticulum Membrane]
4. Anteisopentacosanoyl-CoA + LPA(19:0/0:0) => Coenzyme A + PA(19:0/a-25:0); enzyme: 1-acyl-sn-glycerol-3-phosphate acyltransferase alpha (AGPAT1)
5. Water + PA(19:0/a-25:0) => DG(19:0/a-25:0/0:0) + Phosphate; enzyme: Lipin 1 (LPIN1)
6. DG(19:0/a-25:0/0:0) + Anteisopentadecanoyl-CoA => Coenzyme A + TG(19:0/a-25:0/a-15:0); enzyme: Diacylglycerol O-acyltransferase 1 (DGAT1)

## Linked pathways
Glycolysis via Dihydroxyacetone phosphate

## Proteins
Glycerol-3-phosphate dehydrogenase [NAD(+)], cytoplasmic (GPD1, Q5EA88); Dihydroxyacetone phosphate acyltransferase (GNPAT, A4IF87); Lipin 1 (LPIN1, E1BPE8); Diacylglycerol O-acyltransferase 1 (DGAT1, Q8MK44); 1-acyl-sn-glycerol-3-phosphate acyltransferase alpha (AGPAT1, Q95JH2)

## Metabolites
Anteisopentacosanoyl-CoA; Anteisopentadecanoyl-CoA; Coenzyme A; DG(19:0/a-25:0/0:0); Dihydroxyacetone phosphate; Glycerol 3-phosphate; Hydrogen Ion; LPA(19:0/0:0); NAD; NADH; Nonadecanoyl-CoA; PA(19:0/a-25:0); Phosphate; TG(19:0/a-25:0/a-15:0); Water

## References
PMID 8944226